L_lactis_NZ9000 (DriesClose/Validation-PaRMMoSaHN): mycolate biosynthesis
Organism: an organism or community that the file does not name
59 reactions and 8 genes.

- H+ + NADH + (2E)-Dodecenoyl-[acp] → NAD + Dodecanoyl-ACP in the cytosol. Dodecanoyl-[acyl-carrier protein]:malonyl-CoA C-acyltransferase(decarboxylating, oxoacyl- and enoyl-reducing) (EC 1.3.1.9), encoded by KDHFCO_02875 or KDHFCO_09475.
- H+ + Dodecanoyl-ACP + Malonyl-acyl-carrierprotein- → CO2 + 3-oxotetradecanoyl-acp + ACP in the cytosol. dodecanoyl-[acyl-carrier-protein]:malonyl-[acyl-carrier-protein] C-acyltransferase (decarboxylating) (EC 2.3.1.180), encoded by KDHFCO_09245 or KDHFCO_09265 or KDHFCO_09475.
- NADP + HMA ⇌ H+ + NADPH + 3-oxotetradecanoyl-acp in the cytosol. (3R)-3-Hydroxytetradecanoyl-[acyl-carrier-protein]:NADP+ oxidoreductase (EC 2.3.1.86), encoded by KDHFCO_09475.
- Acetyl-CoA + ACP ⇌ CoA + Acetyl-ACP in the cytosol. acetyl-CoA:[acyl-carrier-protein] S-acetyltransferase (EC 2.3.1.180), encoded by KDHFCO_09265 or KDHFCO_09475.
- H+ + Malonyl-acyl-carrierprotein- + Acetyl-ACP → CO2 + Acetoacetyl-ACP + ACP in the cytosol. Acyl-[acyl-carrier-protein]:malonyl-[acyl-carrier-protein] C-acyltransferase (decarboxylating) (EC 2.3.1.180), encoded by KDHFCO_09245 or KDHFCO_09265 or KDHFCO_09475.
- NADP + (R)-3-Hydroxybutanoyl-[acyl-carrier protein] ⇌ H+ + NADPH + Acetoacetyl-ACP in the cytosol. (3R)-3-Hydroxybutanoyl-[acyl-carrier protein]:NADP+ oxidoreductase (EC 2.3.1.86), encoded by KDHFCO_09475.
- Malonyl-CoA + ACP → CoA + Malonyl-acyl-carrierprotein- in the cytosol. Malonyl-CoA:[acyl-carrier-protein] S-malonyltransferase (EC 2.3.1.39), encoded by KDHFCO_09255 or KDHFCO_09475.
- H+ + Octanoyl-ACP + Malonyl-acyl-carrierprotein- → CO2 + 3-oxodecanoyl-acp + ACP in the cytosol. Octanoyl-[acyl-carrier protein]:malonyl-[acyl-carrier-protein] C-acyltransferase (decarboxylating) (EC 2.3.1.180), encoded by KDHFCO_09245 or KDHFCO_09265 or KDHFCO_09475.
- H+ + NADPH + 3-oxodecanoyl-acp → NADP + (R)-3-Hydroxydecanoyl-[acyl-carrier protein] in the cytosol. (3R)-3-Hydroxydecanoyl-[acyl-carrier-protein]:NADP+ oxidoreductase (EC 2.3.1.86), encoded by KDHFCO_09475.
- (R)-3-Hydroxydecanoyl-[acyl-carrier protein] ⇌ H2O + (2E)-Decenoyl-[acp] in the cytosol. (3R)-3-Hydroxybutanoyl-[acyl-carrier-protein] hydro-lyase (EC 4.2.1.59, 4.2.1.58, 4.2.1.60, 4.2.1.61), encoded by KDHFCO_02870 or KDHFCO_09235 or KDHFCO_09475.
- H+ + NADH + (2E)-Decenoyl-[acp] → NAD + Decanoyl-ACP in the cytosol. Decanoyl-[acyl-carrier protein]:malonyl-CoA C-acyltransferase(decarboxylating, oxoacyl- and enoyl-reducing) (EC 1.3.1.9), encoded by KDHFCO_02875 or KDHFCO_09475.
- H+ + Decanoyl-ACP + Malonyl-acyl-carrierprotein- → CO2 + 3-oxododecanoyl-acp + ACP in the cytosol. Decanoyl-[acyl-carrier protein]:malonyl-[acyl-carrier-protein] C-acyltransferase (decarboxylating) (EC 2.3.1.180), encoded by KDHFCO_09245 or KDHFCO_09265 or KDHFCO_09475.
- NADP + D-3-Hydroxydodecanoyl-[acp] ⇌ H+ + NADPH + 3-oxododecanoyl-acp in the cytosol. (3R)-3-Hydroxydodecanoyl-[acyl-carrier-protein]:NADP+ oxidoreductase (EC 2.3.1.86), encoded by KDHFCO_09475.
- H+ + Myristoyl-ACP + Malonyl-acyl-carrierprotein- → CO2 + 3-oxohexadecanoyl-acp + ACP in the cytosol. Tetradecanoyl-[acyl-carrier protein]:malonyl-[acyl-carrier-protein] C-acyltransferase (decarboxylating) (EC 2.3.1.180), encoded by KDHFCO_09245 or KDHFCO_09265 or KDHFCO_09475.
- NADP + R-3-hydroxypalmitoyl-acyl-carrierprotein- ⇌ H+ + NADPH + 3-oxohexadecanoyl-acp in the cytosol. (3R)-3-Hydroxypalmitoyl-[acyl-carrier-protein]:NADP+ oxidoreductase (EC 2.3.1.86), encoded by KDHFCO_09475.
- H+ + Butyryl-ACP + Malonyl-acyl-carrierprotein- → CO2 + 3-Oxohexanoyl-[acp] + ACP in the cytosol. butyryl-[acyl-carrier protein]:malonyl-[acyl-carrier-protein] C-acyltransferase (decarboxylating) (EC 2.3.1.180), encoded by KDHFCO_09245 or KDHFCO_09265 or KDHFCO_09475.
- NADP + D-3-Hydroxyhexanoyl-[acp] ⇌ H+ + NADPH + 3-Oxohexanoyl-[acp] in the cytosol. (3R)-3-Hydroxyhexanoyl-[acyl-carrier-protein]:NADP+ oxidoreductase (EC 2.3.1.86), encoded by KDHFCO_09475.
- H+ + Hexanoyl-ACP + Malonyl-acyl-carrierprotein- → CO2 + 3-oxooctanoyl-acp + ACP in the cytosol. hexanoyl-[acyl-carrier protein]:malonyl-[acyl-carrier-protein] C-acyltransferase (decarboxylating) (EC 2.3.1.180), encoded by KDHFCO_09245 or KDHFCO_09265 or KDHFCO_09475.
- NADP + (R)-3-Hydroxyoctanoyl-[acyl-carrier protein] ⇌ H+ + NADPH + 3-oxooctanoyl-acp in the cytosol. (3R)-3-Hydroxyoctanoyl-[acyl-carrier-protein]:NADP+ oxidoreductase (EC 2.3.1.86), encoded by KDHFCO_09475.
- H+ + Malonyl-acyl-carrierprotein- + cis-dec-3-enoyl-[acyl-carrier protein] → CO2 + ACP + 3-oxo-cis-dodec-5-enoyl-[acyl-carrier protein] in the cytosol. 3-oxoacyl-[acyl-carrier-protein] synthase (n-C12:1) (EC 2.3.1.179, 2.3.1.41), encoded by KDHFCO_09245.
- H+ + Malonyl-acyl-carrierprotein- + cis-dodec-5-enoyl-[acyl-carrier protein] → CO2 + ACP + 3-oxo-cis-myristol-7-eoyl-[acyl-carrier protein] in the cytosol. 3-oxoacyl-[acyl-carrier-protein] synthase (n-C14:1) (EC 2.3.1.179, 2.3.1.41), encoded by KDHFCO_09245.
- H+ + Malonyl-acyl-carrierprotein- + Tetradecenoyl-ACP → CO2 + ACP + 3-oxo-cis-palm-9-eoyl-[acyl-carrier protein] in the cytosol. 3-oxoacyl-[acyl-carrier-protein] synthase (n-C16:1) (EC 2.3.1.179, 2.3.1.41), encoded by KDHFCO_09245.
- H+ + Malonyl-acyl-carrierprotein- + Palmitoyl-ACP → CO2 + ACP + 3-Oxooctadecanoyl-[acyl-carrier protein] in the cytosol. 3-oxoacyl-[acyl-carrier-protein] synthase (n-C18:0) (EC 2.3.1.179, 2.3.1.41), encoded by KDHFCO_09245.
- H+ + Malonyl-acyl-carrierprotein- + Hexadecenoyl-ACP → CO2 + ACP + 3-oxo-cis-vacc-11-enoyl-[acyl-carrier protein] in the cytosol. 3-oxoacyl-[acyl-carrier-protein] synthase (n-C18:1) (EC 2.3.1.179, 2.3.1.41), encoded by KDHFCO_09245.
- 12 H+ + 8 NADPH + 4 Malonyl-acyl-carrierprotein- + Iso-C6:0 ACP → 4 H2O + 4 CO2 + 8 NADP + 4 ACP + Iso-C14:0 ACP in the cytosol. b-ketoacyl synthetase (Iso-C14:0) (EC 2.3.1.179, 2.3.1.41), encoded by KDHFCO_09245.
- 12 H+ + 8 NADPH + 4 Malonyl-acyl-carrierprotein- + Iso-C7:0 ACP → 4 H2O + 4 CO2 + 8 NADP + 4 ACP + iso-C15:0 ACP in the cytosol. b-ketoacyl synthetase (Iso-C15:0) (EC 2.3.1.179, 2.3.1.41), encoded by KDHFCO_09245.
- 15 H+ + 10 NADPH + 5 Malonyl-acyl-carrierprotein- + Fatty Acid (n-C5:0 ACP) → 5 H2O + 5 CO2 + 10 NADP + 5 ACP + pentadecanoyl-ACP (n-C15:0ACP) in the cytosol. b-ketoacyl synthetase (C15:0) (EC 2.3.1.179, 2.3.1.41), encoded by KDHFCO_09245.
- 15 H+ + 10 NADPH + 5 Malonyl-acyl-carrierprotein- + Iso-C6:0 ACP → 5 H2O + 5 CO2 + 10 NADP + 5 ACP + Iso-C16:0 ACP in the cytosol. b-ketoacyl synthetase (Iso-C16:0) (EC 2.3.1.179, 2.3.1.41), encoded by KDHFCO_09245.
- 18 H+ + 12 NADPH + 6 Malonyl-acyl-carrierprotein- + Fatty Acid (n-C5:0 ACP) → 6 H2O + 6 CO2 + 12 NADP + 6 ACP + heptadecanoyl-ACP (n-C17:0ACP) in the cytosol. b-ketoacyl synthetase (C17:0) (EC 2.3.1.179, 2.3.1.41), encoded by KDHFCO_09245.
- H+ + Malonyl-acyl-carrierprotein- → CO2 + Acetyl-ACP in the cytosol. MALONYL-ACPDECARBOX-RXN (EC 2.3.1.179, 2.3.1.41), encoded by KDHFCO_09245.
- (R)-3-Hydroxybutanoyl-[acyl-carrier protein] → H2O + But-2-enoyl-[acyl-carrier protein] in the cytosol. (3R)-3-Hydroxybutanoyl-[acyl-carrier-protein] hydro-lyase (EC 4.2.1.59, 4.2.1.58, 4.2.1.60, 4.2.1.61), encoded by KDHFCO_02870 or KDHFCO_09235.
- H+ + NADH + But-2-enoyl-[acyl-carrier protein] → NAD + Butyryl-ACP in the cytosol. Butyryl-[acyl-carrier protein]:malonyl-CoA C-acyltransferase(decarboxylating, oxoacyl- and enoyl-reducing) (EC 1.3.1.9), encoded by KDHFCO_02875 or KDHFCO_09475.
- (R)-3-Hydroxyacyl-[acyl-carrier protein] ⇌ H2O + But-2-enoyl-[acyl-carrier protein] in the cytosol. 3-hydroxyacyl-[acyl-carrier-protein] dehydratase (n-C4:0) (EC 4.2.1.59, 4.2.1.58, 4.2.1.60, 4.2.1.61), encoded by KDHFCO_02870 or KDHFCO_09235.
- D-3-Hydroxyhexanoyl-[acp] ⇌ H2O + (2E)-Hexenoyl-[acp] in the cytosol. (3R)-3-Hydroxybutanoyl-[acyl-carrier-protein] hydro-lyase (EC 4.2.1.59, 4.2.1.58, 4.2.1.60, 4.2.1.61), encoded by KDHFCO_02870 or KDHFCO_09235 or KDHFCO_09475.
- H+ + NADH + (2E)-Hexenoyl-[acp] → NAD + Hexanoyl-ACP in the cytosol. Hexanoyl-[acyl-carrier protein]:malonyl-CoA C-acyltransferase(decarboxylating, oxoacyl- and enoyl-reducing) (EC 1.3.1.9), encoded by KDHFCO_02875 or KDHFCO_09475.
- R-3-hydroxypalmitoyl-acyl-carrierprotein- ⇌ H2O + (2E)-Hexadecenoyl-[acp] in the cytosol. (3R)-3-Hydroxypalmitoyl-[acyl-carrier-protein] hydro-lyase (EC 4.2.1.59, 4.2.1.58, 4.2.1.60, 4.2.1.61), encoded by KDHFCO_02870 or KDHFCO_09235 or KDHFCO_09475.
- H+ + NADH + (2E)-Hexadecenoyl-[acp] → NAD + hexadecanoyl-acp in the cytosol. Hexadecanoyl-[acyl-carrier protein]:malonyl-CoA C-acyltransferase(decarboxylating, oxoacyl- and enoyl-reducing) (EC 1.3.1.9), encoded by KDHFCO_02875 or KDHFCO_09475.
- H+ + NADH + (2E)-Hexadecenoyl-[acp] → NAD + Palmitoyl-ACP in the cytosol. trans hexadecenoyl-[acp] reductase (EC 1.3.1.9), encoded by KDHFCO_02875.
- (R)-3-Hydroxyoctanoyl-[acyl-carrier protein] → H2O + (2E)-Octenoyl-[acp] in the cytosol. (3R)-3-Hydroxybutanoyl-[acyl-carrier-protein] hydro-lyase (EC 4.2.1.59, 4.2.1.58, 4.2.1.60, 4.2.1.61), encoded by KDHFCO_02870 or KDHFCO_09235 or KDHFCO_09475.
- H+ + NADH + (2E)-Octenoyl-[acp] → NAD + Octanoyl-ACP in the cytosol. Octanoyl-[acyl-carrier protein]:malonyl-CoA C-acyltransferase(decarboxylating, oxoacyl- and enoyl-reducing) (EC 1.3.1.9), encoded by KDHFCO_02875 or KDHFCO_09475.
- HMA ⇌ H2O + (2E)-Tetradecenoyl-[acp] in the cytosol. (3R)-3-Hydroxypalmitoyl-[acyl-carrier-protein] hydro-lyase (EC 4.2.1.59, 4.2.1.58, 4.2.1.60, 4.2.1.61), encoded by KDHFCO_02870 or KDHFCO_09235 or KDHFCO_09475.
- H+ + NADH + (2E)-Tetradecenoyl-[acp] → NAD + Myristoyl-ACP in the cytosol. Tetradecanoyl-[acyl-carrier protein]:malonyl-CoA C-acyltransferase(decarboxylating, oxoacyl- and enoyl-reducing) (EC 1.3.1.9), encoded by KDHFCO_02875 or KDHFCO_09475.
- H+ + NADH + trans-2,3-Dehydroacyl-[acyl-carrier protein] → NAD + Acyl-[acyl-carrier protein] in the cytosol. acyl-[acyl-carrier-protein]:NAD+ oxidoreductase (EC 1.3.1.9), encoded by KDHFCO_02875.
- S-Adenosyl-L-methionine + Phospholipid olefinic fatty acid → H+ + S-Adenosyl-homocysteine + Phospholipid cyclopropane fatty acid in the cytosol. S-Adenosyl-L-methionine:unsaturated-phospholipid methyltransferase (cyclizing) (EC 2.1.1.79), encoded by KDHFCO_11185.
- R-3-hydroxypalmitoyl-acyl-carrierprotein- ⇌ H2O + 2-Hexadecenoyl-[acyl-carrier protein] in the cytosol. (3R)-3-Hydroxypalmitoyl-[acyl-carrier protein] hydro-lyase (EC 4.2.1.59, 4.2.1.58, 4.2.1.60, 4.2.1.61), encoded by KDHFCO_02870 or KDHFCO_09235.
- H+ + NADH + (2E)-Octadecenoyl-[acp] → NAD + Stearoyl-[acyl-carrier protein] in the cytosol. rxn07579 (EC 1.3.1.9), encoded by KDHFCO_02875.
- (R)-3-hydroxy-cis-dodec-5-enoyl-[acyl-carrier protein] → H2O + trans-3-cis-5-dodecenoyl-[acyl-carrier protein] in the cytosol. 3-hydroxyacyl-[acyl-carrier-protein] dehydratase (n-C12:1) (EC 4.2.1.59, 4.2.1.58, 4.2.1.60, 4.2.1.61), encoded by KDHFCO_02870 or KDHFCO_09235.
- H+ + NADH + trans-3-cis-5-dodecenoyl-[acyl-carrier protein] ⇌ NAD + cis-dodec-5-enoyl-[acyl-carrier protein] in the cytosol. enoyl-[acyl-carrier-protein] reductase (NADH) (n-C12:1) (EC 1.3.1.9), encoded by KDHFCO_02875.
- (R)-3-hydroxy-cis-myristol-7-eoyl-[acyl-carrier protein] → H2O + trans-3-cis-7-myristoleoyl-[acyl-carrier protein] in the cytosol. 3-hydroxyacyl-[acyl-carrier-protein] dehydratase (n-C14:1) (EC 4.2.1.59, 4.2.1.58, 4.2.1.60, 4.2.1.61), encoded by KDHFCO_02870 or KDHFCO_09235.
- H+ + NADH + trans-3-cis-7-myristoleoyl-[acyl-carrier protein] ⇌ NAD + Tetradecenoyl-ACP in the cytosol. enoyl-[acyl-carrier-protein] reductase (NADH) (n-C14:1) (EC 1.3.1.9), encoded by KDHFCO_02875.
- (R)-3-hydroxy-cis-palm-9-eoyl-[acyl-carrier protein] → H2O + trans-3-cis-9-palmitoleoyl-[acyl-carrier protein] in the cytosol. 3-hydroxyacyl-[acyl-carrier-protein] dehydratase (n-C16:1) (EC 4.2.1.59, 4.2.1.58, 4.2.1.60, 4.2.1.61), encoded by KDHFCO_02870 or KDHFCO_09235.
- H+ + NADH + trans-3-cis-9-palmitoleoyl-[acyl-carrier protein] ⇌ NAD + Hexadecenoyl-ACP in the cytosol. enoyl-[acyl-carrier-protein] reductase (NADH) (n-C16:1) (EC 1.3.1.9), encoded by KDHFCO_02875.
- R-3-Hydroxyoctadecanoyl-acyl-carrierprotein- → H2O + trans-octadec-2-enoyl-[acyl-carrier protein] in the cytosol. 3-hydroxyacyl-[acyl-carrier-protein] dehydratase (n-C18:0) (EC 4.2.1.59, 4.2.1.58, 4.2.1.60, 4.2.1.61), encoded by KDHFCO_02870 or KDHFCO_09235.
- (R)-3-hydroxy-cis-vacc-11-enoyl-[acyl-carrier protein] → H2O + trans-3-cis-11-vacceoyl-[acyl-carrier protein] in the cytosol. 3-hydroxyacyl-[acyl-carrier-protein] dehydratase (n-C18:1) (EC 4.2.1.59, 4.2.1.58, 4.2.1.60, 4.2.1.61), encoded by KDHFCO_02870 or KDHFCO_09235.
- H+ + NADH + trans-3-cis-11-vacceoyl-[acyl-carrier protein] ⇌ NAD + Octadecenoyl-ACP in the cytosol. enoyl-[acyl-carrier-protein] reductase (NADH) (n-C18:1) (EC 1.3.1.9), encoded by KDHFCO_02875.
- 2 S-Adenosyl-L-methionine + phosphatidylethanolamine dihexadec-9enoyl → 3 H+ + 2 S-Adenosyl-homocysteine + cyclopropane phosphatidylethanolamine dihexadec-9,10-cyclo-anoyl in the cytosol. cyclopropane fatty acid synthase (Phosphatidylethanolamine, n-C16:0) (EC 2.1.1.79), encoded by KDHFCO_11185.
- 2 S-Adenosyl-L-methionine + Phosphatidylglycerol dihexadec-9-enoyl → 2 H+ + 2 S-Adenosyl-homocysteine + cyclopropane phosphatidylglycerol dihexadec-9,10-cyclo-anoyl in the cytosol. cyclopropane fatty acid synthase (Phosphatidylglycerol, n-C16:0) (EC 2.1.1.79), encoded by KDHFCO_11185.
- 2 S-Adenosyl-L-methionine + phosphatidylethanolamine dioctadec-11-enoyl → 3 H+ + 2 S-Adenosyl-homocysteine + cyclopropane phosphatidylethanolamine dioctadec-11,12-cyclo-anoyl in the cytosol. cyclopropane fatty acid synthase (Phosphatidylethanolamine, n-C18:0) (EC 2.1.1.79), encoded by KDHFCO_11185.
- 2 S-Adenosyl-L-methionine + Phosphatidylglycerol dioctadec-11-enoyl → 2 H+ + 2 S-Adenosyl-homocysteine + cyclopropane phosphatidylglycerol dioctadec-11,12-cyclo-anoyl in the cytosol. cyclopropane fatty acid synthase (Phosphatidylglycerol, n-C18:0) (EC 2.1.1.79), encoded by KDHFCO_11185.

Genes: KDHFCO_02875, KDHFCO_09475, KDHFCO_02870, KDHFCO_09235, KDHFCO_09245, KDHFCO_09265, KDHFCO_09255, KDHFCO_11185